Cardiolipin Biosynthesis CL(18:2(9Z,12Z)/20:4(5Z,8Z,11Z,14Z)/22:6(4Z,7Z,10Z,13Z,16Z,19Z)/20:3(11Z,14Z,17Z)) (PW302036)

Organism: Mus musculus
Category: Metabolic
Propagated by homology from PW219988

Reactions among these elements
1. Dihydroxyacetone phosphate + NADH => Glycerol 3-phosphate + NAD; catalyst: Glycerol-3-phosphate dehydrogenase [NAD(+)], cytoplasmic (Gpd1)
2. Linoleoyl-CoA + Glycerol 3-phosphate => Coenzyme A + LysoPA(18:2(9Z,12Z)/0:0); catalyst: Glycerol-3-phosphate acyltransferase (Gpam), glycerol-3-phosphate acyltransferase
3. LysoPA(18:2(9Z,12Z)/0:0) + Arachidonyl-CoA => PA(18:2(9Z,12Z)/20:4(5Z,8Z,11Z,14Z)) + Coenzyme A; catalyst: 1-Acyl-sn-glycerol-3-phosphate acyltransferase epsilon (Agpat5)
4. Cytidine triphosphate + PA(18:2(9Z,12Z)/20:4(5Z,8Z,11Z,14Z)) => Pyrophosphate + CDP-DG(18:2(9Z,12Z)/20:4(5Z,8Z,11Z,14Z)); catalyst: Phosphatidate cytidylyltransferase 2 (Cds2)
5. CDP-DG(18:2(9Z,12Z)/20:4(5Z,8Z,11Z,14Z)) + Glycerol 3-phosphate => PGP(18:2(9Z,12Z)/20:4(5Z,8Z,11Z,14Z)) + Cytidine monophosphate; catalyst: CDP-diacylglycerol--glycerol-3-phosphate 3-phosphatidyltransferase, mitochondrial (Pgs1)

Proteins
Glycerol-3-phosphate dehydrogenase [NAD(+)], cytoplasmic (Gpd1, P13707); Glycerol-3-phosphate dehydrogenase [NAD(+)], cytoplasmic (Gpd1, Q5DTS5); 1-Acyl-sn-glycerol-3-phosphate acyltransferase epsilon (Agpat5, Q9D1E8); 1-acyl-sn-glycerol-3-phosphate acyltransferase epsilon (Agpat5, Q8CGN6); Phosphatidate cytidylyltransferase 2 (Cds2, Q99L43); Phosphatidate cytidylyltransferase 2 (Cds2, Q6NSU1); CDP-diacylglycerol--glycerol-3-phosphate 3-phosphatidyltransferase, mitochondrial (Pgs1, Q8BHF7); CDP-diacylglycerol--glycerol-3-phosphate 3-phosphatidyltransferase, mitochondrial (Pgs1, Q8R4R7); Phosphatidylglycerophosphatase and protein-tyrosine phosphatase 1 (Ptpmt1, Q66GT5); Phosphatidylglycerophosphatase and protein-tyrosine phosphatase 1 (Ptpmt1, Q9D622); Glycerol-3-phosphate acyltransferase; Cardiolipin synthase

Genes in the diagram
Gpam, Crls1

Metabolites
Arachidonyl-CoA; CDP-DG(18:2(9Z,12Z)/20:4(5Z,8Z,11Z,14Z)); Coenzyme A; Cytidine monophosphate; Cytidine triphosphate; Dihydroxyacetone phosphate; Glycerol 3-phosphate; Hydrogen Ion; Linoleoyl-CoA; LysoPA(18:2(9Z,12Z)/0:0); NAD; NADH; PA(18:2(9Z,12Z)/20:4(5Z,8Z,11Z,14Z)); PG(16:0/16:0); PGP(18:2(9Z,12Z)/20:4(5Z,8Z,11Z,14Z)); Phosphate; Pyrophosphate; Water

Summary
Cardiolipin (CL) is an important component of the inner mitochondrial membrane where it constitutes about 20% of the total lipid composition. It is essential for the optimal function of numerous enzymes that are involved in mitochondrial energy metabolism (Wikipedia). Cardiolipin biosynthesis occurs mainly in the mitochondria, but there also exists an alternative synthesis route for CDP-diacylglycerol that takes place in the endoplasmic reticulum. This second route may supplement this pathway. All membrane-localized enzymes are coloured dark green in the image. First, dihydroxyacetone phosphate (or glycerone phosphate) from glycolysis is used by the cytosolic enzyme glycerol-3-phosphate dehydrogenase [NAD(+)] to synthesize sn-glycerol 3-phosphate. Second, the mitochondrial outer membrane enzyme glycerol-3-phosphate acyltransferase esterifies an acyl-group to the sn-1 position of sn-glycerol 3-phosphate to form 1-acyl-sn-glycerol 3-phosphate (lysophosphatidic acid or LPA). Third, the enzyme 1-acyl-sn-glycerol-3-phosphate acyltransferase converts LPA into phosphatidic acid (PA or 1,2-diacyl-sn-glycerol 3-phosphate) by esterifying an acyl-group to the sn-2 position of the glycerol backbone. PA is then transferred to the inner mitochondrial membrane to continue cardiolipin synthesis. Fourth, magnesium-dependent phosphatidate cytidylyltransferase catalyzes the conversion of PA into CDP-diacylglycerol. Fifth, CDP-diacylglycerol--glycerol-3-phosphate 3-phosphatidyltransferase synthesizes phosphatidylglycerophosphate (PGP). Sixth, phosphatidylglycerophosphatase and protein-tyrosine phosphatase dephosphorylates PGP to form phosphatidylglycerol (PG). Last, cardiolipin synthase catalyzes the synthesis of cardiolipin by transferring a phosphatidyl group from a second CDP-diacylglycerol to PG. It requires a divalent metal cation cofactor.